One subsystem of 487521.10 (emmamglass/ProbioticsAndWomensHealth), a genome-scale metabolic model of Mycobacterium intracellulare ATCC 13950: 7 reactions and 20 genes.
The model file names no subsystems; reactions are grouped by the subsystem or pathway that their identifiers have in BiGG, VMH, KEGG or MetaCyc, so a group may be only a fragment of its pathway.
Gene identifiers with a prefix, such as mia:OCU_33250, appear to be sequence matches in KEGG and can belong to other species.

- Ethylnitronate + O2 + H+ + FMNH2 <-> H2O + FMN + Acetaldehyde + Nitrite in the cytosol. ethylnitronate:oxygen 2-oxidoreductase (nitrite-forming) (EC 1.13.12.16), encoded by mia:OCU_33250 or reh:H16_B0658 or mia:OCU_49040 or mit:OCO_35000 or tbh:Tbon_12450 or mia:OCU_26100 or mmm:W7S_13670.
- H2O + Nitrite + 2 Oxidizedferredoxin <-> 3 H+ + Nitrate + 2 Reducedferredoxin in the cytosol. Nitrite:ferredoxin oxidoreductase (EC 1.7.7.2), encoded by agv:OJF2_33350.
- N2 + 16 H2O + 16 ATP + 8 Reducedferredoxin <-> H2 + 16 ADP + 16 Phosphate + 2 NH3 + 6 H+ + 8 Oxidizedferredoxin in the cytosol. reduced ferredoxin:dinitrogen oxidoreductase (ATP-hydrolysing) (EC 1.18.6.1), encoded by chd:Calhy_2145 or geo:Geob_2455.
- 3 NADH + 4 H+ + Nitrite -> NH4OH + H2O + 3 NAD in the cytosol. ammonium-hydroxide:NADP+ oxidoreductase (EC 1.7.1.4), encoded by mit:OCO_48110 or mit:OCO_48120 or mchi:AN480_05130.
- Cyanate + H+ + H2CO3 <-> CO2 + Carbamate in the cytosol. Cyanate Lyase (EC 4.2.1.104), encoded by mit:OCO_24890 or mit:OCO_44300.
- Carbamate + ATP <-> ADP + Carbamoylphosphate in the cytosol. ATP:carbamate phosphotransferase (EC 2.7.2.2), encoded by mia:OCU_32260 or fsy:FsymDg_3316 or mmm:W7S_16210 or haxi:HAALTHF_04080n.
- R-CN + 2 H2O <-> NH3 + Carboxylic acid in the cytosol. Nitrile aminohydrolase (EC 3.5.5.1, 3.5.5.2, 3.5.5.5), encoded by mmm:W7S_20220.

Subsystem: Nitrogen metabolism